One subsystem of AGORA2 Campylobacter coli H9, a genome-scale metabolic model of Campylobacter coli H9, version 2.01: 14 reactions and 11 genes.

reaction | equation | compartment | EC | gene rule | PMID
Erythrose 4-phosphate dehydrogenase | D-Erythrose 4-phosphate + Water + Nicotinamide adenine dinucleotide <=> 4-Phospho-D-erythronate + 2 proton + Nicotinamide adenine dinucleotide - reduced | cytosol | 1.2.1.72 | - | -
Erythronate 4-phosphate (4per) dehydrogenase | 4-Phospho-D-erythronate + Nicotinamide adenine dinucleotide <=> proton + Nicotinamide adenine dinucleotide - reduced + 2-Oxo-3-hydroxy-4-phosphobutanoate | cytosol | 1.1.1.290 | - | -
O-Phospho-4-hydroxy-L-threonine:2-oxoglutarate aminotransferase | L-glutamate + 2-Oxo-3-hydroxy-4-phosphobutanoate <=> 2-Oxoglutarate + O-Phospho-4-hydroxy-L-threonine | cytosol | 2.6.1.52 | CCO94_RS07430 | -
4-Hydroxy-L-threonine synthase | Water + O-Phospho-4-hydroxy-L-threonine => 4-Hydroxy-L-threonine + hydrogenphosphate | cytosol | 4.2.3.1 | CCO94_RS01630 or WP_002776726.1 | -
NAD-dependent threonine 4-phosphate dehydrogenase | Nicotinamide adenine dinucleotide + O-Phospho-4-hydroxy-L-threonine <=> 2-Amino-3-oxo-4-phosphonooxybutyrate + proton + Nicotinamide adenine dinucleotide - reduced | cytosol | 1.1.1.262 | (pdxA or CCO94_RS03150) or (pdxA or CCO94_RS03150) | -
4-hydroxythreonine-4-phosphate dehydrogenase | 2-Amino-3-oxo-4-phosphonooxybutyrate + proton => 3-Amino-2-oxopropyl phosphate + Carbon dioxide | cytosol | 1.1.1.262 | CCO94_RS03150 or pdxA | -
pyridoxine 5-phosphate synthase | 3-Amino-2-oxopropyl phosphate + 1-deoxy-D-xylulose 5-phosphate => 2 Water + proton + Pyridoxine 5-phosphate + hydrogenphosphate | cytosol | 2.6.99.2 | FOC43_RS01410 or CCO94_RS03145 | -
Pyridoxine 5-Phosphate Oxidase | O2 + Pyridoxine 5-phosphate => Hydrogen peroxide + Pyridoxal 5-phosphate | cytosol | 1.4.3.5 | FOC43_RS05270 or WP_002844803.1 | -
pyridoxine 5-phosphate oxidase (anaerboic | Nicotinamide adenine dinucleotide + Pyridoxine 5-phosphate => proton + Nicotinamide adenine dinucleotide - reduced + Pyridoxal 5-phosphate | cytosol | 1.4.3.5 | - | -
4-(phosphonooxy)threonine:NAD oxidoreductase | Nicotinamide adenine dinucleotide + O-Phospho-4-hydroxy-L-threonine <=> 3-Amino-2-oxopropyl phosphate + Carbon dioxide + Nicotinamide adenine dinucleotide - reduced | cytosol | - | CCO94_RS03150 or pdxA | -
Pyridoxamine Kinase | ATP + Pyridoxamine => ADP + proton + Pyridoxamine 5-phosphate | cytosol | 2.7.1.35 | CCO94_RS02960 or thrB | -
Pyridoxamine 5-Phosphate Oxidase | Water + O2 + Pyridoxamine 5-phosphate => Hydrogen peroxide + Ammonium + Pyridoxal 5-phosphate | cytosol | 1.4.3.5 | FOC43_RS05270 or WP_002844803.1 | -
Pyridoxal Kinase | ATP + Pyridoxal => ADP + proton + Pyridoxal 5-phosphate | cytosol | 2.7.1.35 | thrB or CCO94_RS02960 | -
Pyridoxine Kinase | ATP + Pyridoxine => ADP + proton + Pyridoxine 5-phosphate | cytosol | 2.7.1.35 | thrB or CCO94_RS02960 | -

Genes: CCO94_RS01630, WP_002776726.1, CCO94_RS03150, pdxA, CCO94_RS07430, FOC43_RS05270, WP_002844803.1, FOC43_RS01410, CCO94_RS03145, CCO94_RS02960, thrB

Subsystem: Vitamin B6 metabolism